Transport, Outer Membrane in Escherichia coli str. K-12 substr. MG1655
Subsystem of iAF1260 (SysBioChalmers/nomenclature-toolbox), a genome-scale metabolic model of Escherichia coli str. K-12 substr. MG1655. It holds 39 reactions and 25 genes.

1. 1,4-alpha-D-glucan transport via diffusion (extracellular to periplasm) irreversible (14GLUCANtexi), EC 2.4.1.161
   1,4-alpha-D-glucan [extracellular space] => 1,4-alpha-D-glucan [periplasm]
   Genes: lamB

2. N-acetylneuraminate transport via diffusion (extracellular to periplasm) (ACNAMtex)
   N-Acetylneuraminate [extracellular space] <=> N-Acetylneuraminate [periplasm]
   Genes: nanC or ompC or ompF

3. Adenosine transport via diffusion (extracellular to periplasm) (ADNtex)
   Adenosine [extracellular space] <=> Adenosine [periplasm]
   Genes: tsx

4. Adenosylcobalimin transport via ton system (extermal) (ADOCBLtonex)
   Adenosylcobalamin [extracellular space] + H+ [periplasm] => Adenosylcobalamin [periplasm] + H+ [cytosol]
   Genes: (exbD and exbB and tonB) and btuB

5. Aerobactin secretion (to extracellular) (ARBTNtex)
   Aerobactin minus Fe3 [periplasm] + H+ [periplasm] => Aerobactin minus Fe3 [extracellular space] + H+ [cytosol]

6. Aerobactin transport via ton system (extracellular) (ARBTNtonex)
   Aerobactin [extracellular space] + H+ [periplasm] => Aerobactin [periplasm] + H+ [cytosol]

7. Cobinamide transport via ton system (extermal) (CBItonex)
   Cobinamide [extracellular space] + H+ [periplasm] => Cobinamide [periplasm] + H+ [cytosol]
   Genes: (exbD and exbB and tonB) and btuB

8. Cob(1)alamin transport via ton system (extermal) (CBL1tonex)
   Cob(I)alamin [extracellular space] + H+ [periplasm] => Cob(I)alamin [periplasm] + H+ [cytosol]
   Genes: (exbD and exbB and tonB) and btuB

9. Coprogen transport via ton system (extracellular) (CPGNtonex)
   Coprogen [extracellular space] + H+ [periplasm] => Coprogen [periplasm] + H+ [cytosol]
   Genes: (exbD and exbB and tonB) and fhuE

10. Copper transport out via proton antiport (CUt3)
   Cu+ [cytosol] + H+ [extracellular space] => Cu+ [extracellular space] + H+ [cytosol]
   Genes: cusB and cusC and cusA and cusF

11. Deoxyadenosine transport via diffusion (extracellular to periplasm) (DADNtex)
   Deoxyadenosine [extracellular space] <=> Deoxyadenosine [periplasm]
   Genes: tsx

12. Deoxycytidine transport via diffusion (extracellular to periplasm) (DCYTtex)
   Deoxycytidine [extracellular space] <=> Deoxycytidine [periplasm]
   Genes: tsx

13. Fatty acid (dodecanoate) transport via facilitated irreversible diffusion (extracellular to periplasm) (DDCAtexi)
   Dodecanoate (n-C12:0) [extracellular space] => Dodecanoate (n-C12:0) [periplasm]
   Genes: fadL

14. Deoxyuridine transport via diffusion (extracellular to periplasm) (DURItex)
   Deoxyuridine [extracellular space] <=> Deoxyuridine [periplasm]
   Genes: tsx

15. Ferric-dicitrate transport via ton system (extracellular) (FE3DCITtonex)
   Fe(III)dicitrate [extracellular space] + H+ [periplasm] => Fe(III)dicitrate [periplasm] + H+ [cytosol]
   Genes: fecA and (exbD and exbB and tonB)

16. Ferric 2,3-dihydroxybenzoylserine transport via ton system (extracellular) (FE3DHBZStonex)
   Ferric 2,3-dihydroxybenzoylserine [extracellular space] + H+ [periplasm] => Ferric 2,3-dihydroxybenzoylserine [periplasm] + H+ [cytosol]
   Genes: ((exbD and exbB and tonB) and fiu) or ((exbD and exbB and tonB) and cirA)

17. Fe(III)hydroxamine transport via ton system (extracellular) (FE3HOXtonex)
   Fe(III)hydroxamate [extracellular space] + H+ [periplasm] => Fe(III)hydroxamate [periplasm] + H+ [cytosol]
   Genes: (exbD and exbB and tonB) and fhuA

18. Ferrichrome transport via ton system (extracellular) (FECRMtonex)
   Ferrichrome [extracellular space] + H+ [periplasm] => Ferrichrome [periplasm] + H+ [cytosol]
   Genes: (exbD and exbB and tonB) and fhuA

19. Fe-enterobactin transport via ton system (extracellular) (FEENTERtonex)
   Fe-enterobactin [extracellular space] + H+ [periplasm] => Fe-enterobactin [periplasm] + H+ [cytosol]
   Genes: (exbD and exbB and tonB) and fepA

20. Ferroxamine transport via ton system (extracellular) (FEOXAMtonex)
   Ferroxamine [extracellular space] + H+ [periplasm] => Ferroxamine [periplasm] + H+ [cytosol]
   Genes: (exbD and exbB and tonB) and fhuA

21. Glucose transport via diffusion (extracellular to periplasm) (GLCtex_copy2)
   D-Glucose [extracellular space] => D-Glucose [periplasm]
   Genes: lamB

22. Guanine transport via diffusion (extracellular to periplasm) (GUAtex)
   Guanine [extracellular space] <=> Guanine [periplasm]
   Genes: tsx

23. H2O transport via diffusion (extracellular to periplasm) (H2Otex)
   H2O [extracellular space] <=> H2O [periplasm]
   Genes: ompN or ompA or ompF or spontaneous or phoE or ompG or ompL or ompC

24. Hexadecanoate transport via facilitated irreversible diffusion (extracellular to periplasm) (HDCAtexi)
   Hexadecanoate (n-C16:0) [extracellular space] => Hexadecanoate (n-C16:0) [periplasm]
   Genes: fadL

25. Hexadecenoate transport via facilitated irreversible diffusion (extracellular to periplasm) (HDCEAtexi)
   Hexadecenoate (n-C16:1) [extracellular space] => Hexadecenoate (n-C16:1) [periplasm]
   Genes: fadL

26. Inosine transport via diffusion (extracellular to periplasm) (INStex)
   Inosine [extracellular space] <=> Inosine [periplasm]
   Genes: tsx

27. KDO(2)-lipid IV A transport via vector (periplasm to extracellular) (K2L4Atex)
   KDO(2)-lipid IV(A) [periplasm] => KDO(2)-lipid IV(A) [extracellular space]

28. Maltohexaose transport via diffusion (extracellular to periplasm) irreversible (MALTHXtexi)
   Maltohexaose [extracellular space] => Maltohexaose [periplasm]
   Genes: lamB

29. MaltopentaoseMaltotriose transport via diffusion (extracellular to periplasm) irreversible (MALTPTtexi)
   Maltopentaose [extracellular space] => Maltopentaose [periplasm]
   Genes: lamB

30. Maltotriose transport via diffusion (extracellular to periplasm) irreversible (MALTTRtexi)
   Maltotriose [extracellular space] => Maltotriose [periplasm]
   Genes: lamB

31. MaltotetraoseMaltotriose transport via diffusion (extracellular to periplasm) irreversible (MALTTTRtexi)
   Maltotetraose [extracellular space] => Maltotetraose [periplasm]
   Genes: lamB

32. MaltoseMaltotriose transport via diffusion (extracellular to periplasm) irreversible (MALTtexi)
   Maltose [extracellular space] => Maltose [periplasm]
   Genes: lamB

33. Myo-inositol phosphate transport via diffusion (extracellular to periplasm) (MINOHPtexi)
   Myo-Inositol hexakisphosphate [extracellular space] => Myo-Inositol hexakisphosphate [periplasm]

34. Octadecanoate transport via facilitated irreversible diffusion (extracellular to periplasm) (OCDCAtexi)
   Octadecanoate (n-C18:0) [extracellular space] => Octadecanoate (n-C18:0) [periplasm]
   Genes: fadL

35. Octadecenoate (n-C18:1) transport via facilitated irreversible diffusion (extracellular to periplasm) (OCDCEAtexi)
   Octadecenoate (n-C18:1) [extracellular space] => Octadecenoate (n-C18:1) [periplasm]
   Genes: fadL

36. Protoheme transport irreversible out via diffusion (periplasm to extracellular) (PHEMEtiex)
   Protoheme [periplasm] => Protoheme [extracellular space]

37. Tetradecanoate transport via facilitated irreversible diffusion (extracellular to periplasm) (TTDCAtexi)
   Tetradecanoate (n-C14:0) [extracellular space] => Tetradecanoate (n-C14:0) [periplasm]
   Genes: fadL

38. Tetradecenoate transport via facilitated irreversible diffusion (extracellular to periplasm) (TTDCEAtexi)
   Tetradecenoate (n-C14:1) [extracellular space] => Tetradecenoate (n-C14:1) [periplasm]
   Genes: fadL

39. Uridine transport via diffusion (extracellular to periplasm) (URItex)
   Uridine [extracellular space] <=> Uridine [periplasm]
   Genes: tsx